SRR9220450.asm1 (Gibbons-Lab/2021_microbiome_course_data): Alternate Carbon and Nitrogen source, Dipeptide Metabolism
Organism: an organism or community that the file does not name
14 reactions and 2 genes.
The model file names no subsystems; reactions are grouped by the subsystem or pathway that their identifiers have in BiGG, VMH, KEGG or MetaCyc, so a group may be only a fragment of its pathway.

1. 1 Pyrroline 2 carboxylate cyclation (1P2CBXLCYCL)
   5-Amino-2-oxopentanoate <=> 1-Pyrroline-2-carboxylate + H2O + H+  (cytosol)
   Genes: none (spontaneous)

2. Aminopeptidase  Ala His (AMPTASEAH)
   L alaninylhistidine + H2O => L-Alanine + L-Histidine  (cytosol)
   Genes: k141_102_123 or k141_76_65

3. Aminopeptidase  Ala Leu (AMPTASEAL)
   L alaninylleucine + H2O => L-Alanine + L-Leucine  (cytosol)
   Genes: k141_102_123 or k141_76_65

4. Hydrolysis of Leucylleucine in the small intestine for cellular uptake (LEULEULAPc), EC 3.4.13
   H2O + Leucylleucine <=> 2 L-Leucine  (cytosol)
   Genes: k141_102_123 or k141_76_65

5. Aminopeptidase  Ala Thr (AMPTASEAT)
   L alaninylthreonine + H2O => L-Alanine + L-Threonine  (cytosol)
   Genes: k141_102_123 or k141_76_65

6. Aminopeptidase  Ala Trp (AMPTASEATRP)
   L alaninyltryptophan + H2O => L-Alanine + L-Tryptophan  (cytosol)
   Genes: k141_102_123 or k141_76_65

7. Aminopeptidase  Gly Gln (AMPTASEGGLN)
   L glycinylglutamine + H2O => L-Glutamine + Glycine  (cytosol)
   Genes: k141_102_123 or k141_76_65

8. Aminopeptidase  Gly Glu (AMPTASEGGLU)
   L glycinylglutamate + H2O => L-Glutamate + Glycine  (cytosol)
   Genes: k141_102_123 or k141_76_65

9. Aminopeptidase  Gly Met (AMPTASEGM)
   L Glycinylmethionine + H2O => Glycine + L-Methionine  (cytosol)
   Genes: k141_102_123 or k141_76_65

10. Aminopeptidase  Gly Ser (AMPTASEGS)
   L glycinylserine + H2O => Glycine + L-Serine  (cytosol)
   Genes: k141_102_123 or k141_76_65

11. Aminopeptidase  His Gly (AMPTASEHG)
   H2O + L histidinylglycine => Glycine + L-Histidine  (cytosol)
   Genes: k141_102_123 or k141_76_65

12. Aminopeptidase  His His (AMPTASEHH)
   H2O + L histidinylhistidine => 2 L-Histidine  (cytosol)
   Genes: k141_102_123 or k141_76_65

13. Hydrolysis of glycylycine for uptake (GLYGLYCNc)
   Glycylglycine + H2O => 2 Glycine  (cytosol)
   Genes: k141_102_123 or k141_76_65

14. Hydrolysis of glycylphenylalanine (GLYPHEHYc), EC 3.4.11.2
   Glycylphenylalanine + H2O => Glycine + L-Phenylalanine  (cytosol)
   Genes: k141_102_123 or k141_76_65

Genes: k141_102_123, k141_76_65